Biosynthesis of nucleotide sugars - Thiolapillus brandeum
KEGG pathway tbn01250
Organism: Thiolapillus brandeum (Prokaryotes > Bacteria > other Gammaproteobacteria > Thiolapillus)
Projected from a reference pathway through KEGG orthologs, so not all of it need apply to this organism.
Class: Pathway map

## UDP-MurNAc biosynthesis, Fru-6P => UDP-MurNAc (module M00995, complete in this genome)
1) D-Fructose 6-phosphate => D-Glucosamine 6-phosphate. L-Glutamine + D-Fructose 6-phosphate <=> L-Glutamate + D-Glucosamine 6-phosphate (R00768, EC 2.6.1.16). Catalysed by glutamine---fructose-6-phosphate transaminase (isomerizing): glmS (TBH_C0234).
2) D-Glucosamine 6-phosphate => alpha-D-Glucosamine 1-phosphate. alpha-D-Glucosamine 1-phosphate <=> D-Glucosamine 6-phosphate (R02060, EC 5.4.2.10). Catalysed by phosphoglucosamine mutase: TBH_C1710.
3) alpha-D-Glucosamine 1-phosphate => N-Acetyl-alpha-D-glucosamine 1-phosphate. Acetyl-CoA + alpha-D-Glucosamine 1-phosphate <=> CoA + N-Acetyl-alpha-D-glucosamine 1-phosphate (R05332, EC 2.3.1.157). Catalysed by bifunctional UDP-N-acetylglucosamine pyrophosphorylase / glucosamine-1-phosphate N-acetyltransferase: glmU (TBH_C0233).
4) N-Acetyl-alpha-D-glucosamine 1-phosphate => UDP-N-acetyl-alpha-D-glucosamine. UTP + N-Acetyl-alpha-D-glucosamine 1-phosphate <=> Diphosphate + UDP-N-acetyl-alpha-D-glucosamine (R00416, EC 2.7.7.23). Catalysed by bifunctional UDP-N-acetylglucosamine pyrophosphorylase / glucosamine-1-phosphate N-acetyltransferase: glmU.
5) UDP-N-acetyl-alpha-D-glucosamine => UDP-N-acetyl-3-(1-carboxyvinyl)-D-glucosamine. Phosphoenolpyruvate + UDP-N-acetyl-alpha-D-glucosamine <=> UDP-N-acetyl-3-(1-carboxyvinyl)-D-glucosamine + Orthophosphate (R00660, EC 2.5.1.7). Catalysed by UDP-N-acetylglucosamine 1-carboxyvinyltransferase: murA (TBH_C0446).
6) UDP-N-acetyl-3-(1-carboxyvinyl)-D-glucosamine => UDP-N-acetylmuramate. UDP-N-acetylmuramate + NAD+ <=> UDP-N-acetyl-3-(1-carboxyvinyl)-D-glucosamine + NADH + H+ (R03191, EC 1.3.1.98). Catalysed by UDP-N-acetylmuramate dehydrogenase: TBH_C0560. Alternatively: UDP-N-acetylmuramate + NADP+ <=> UDP-N-acetyl-3-(1-carboxyvinyl)-D-glucosamine + NADPH + H+ (R03192, EC 1.3.1.98). Catalysed by UDP-N-acetylmuramate dehydrogenase: TBH_C0560.

## CMP-KDO biosynthesis, ribulose-5P => CMP-KDO (module M00063, complete in this genome)
1) D-Ribulose 5-phosphate => D-Arabinose 5-phosphate. D-Arabinose 5-phosphate <=> D-Ribulose 5-phosphate (R01530, EC 5.3.1.13). Catalysed by arabinose-5-phosphate isomerase: TBH_C0439.
2) D-Arabinose 5-phosphate => 3-Deoxy-D-manno-octulosonate 8-phosphate. 3-Deoxy-D-manno-octulosonate 8-phosphate + Orthophosphate <=> Phosphoenolpyruvate + D-Arabinose 5-phosphate + H2O (R03254, EC 2.5.1.55). Catalysed by 2-dehydro-3-deoxyphosphooctonate aldolase (KDO 8-P synthase): TBH_C1658.
3) 3-Deoxy-D-manno-octulosonate 8-phosphate => 3-Deoxy-D-manno-octulosonate. 3-Deoxy-D-manno-octulosonate 8-phosphate + H2O <=> 3-Deoxy-D-manno-octulosonate + Orthophosphate (R03350, EC 3.1.3.45). Catalysed by 3-deoxy-D-manno-octulosonate 8-phosphate phosphatase (KDO 8-P phosphatase): TBH_C0438.
4) 3-Deoxy-D-manno-octulosonate => CMP-3-deoxy-D-manno-octulosonate. CTP + 3-Deoxy-D-manno-octulosonate <=> Diphosphate + CMP-3-deoxy-D-manno-octulosonate (R03351, EC 2.7.7.38). Catalysed by 3-deoxy-manno-octulosonate cytidylyltransferase (CMP-KDO synthetase): TBH_C1570.

## dTDP-L-Rha biosynthesis, Glc-1P => dTDP-L-Rha (module M00793, complete in this genome)
1) D-Glucose 1-phosphate => dTDP-glucose. dTTP + D-Glucose 1-phosphate <=> Diphosphate + dTDP-glucose (R02328, EC 2.7.7.24). Catalysed by glucose-1-phosphate thymidylyltransferase: rfbA (TBH_C0114).
2) dTDP-glucose => dTDP-4-oxo-6-deoxy-D-glucose. dTDP-glucose <=> dTDP-4-oxo-6-deoxy-D-glucose + H2O (R06513, EC 4.2.1.46). Catalysed by dTDP-glucose 4,6-dehydratase: rfbB (TBH_C0113).
3) dTDP-4-oxo-6-deoxy-D-glucose <=> dTDP-4-dehydro-beta-L-rhamnose (R06514, EC 5.1.3.13). Catalysed by dTDP-4-dehydrorhamnose 3,5-epimerase: rfbC (TBH_C0115).
4) dTDP-4-dehydro-beta-L-rhamnose => dTDP-L-rhamnose. dTDP-L-rhamnose + NADP+ <=> dTDP-4-dehydro-beta-L-rhamnose + NADPH + H+ (R02777, EC 1.1.1.133). Catalysed by dTDP-4-dehydrorhamnose reductase: rfbD (TBH_C0116).

## UDP-GalNAcA biosynthesis, UDP-GlcNAc => UDP-GalNAcA (module M01036, complete in this genome)
1) UDP-N-acetyl-alpha-D-glucosamine => UDP-N-acetyl-2-amino-2-deoxy-D-glucuronate. UDP-N-acetyl-alpha-D-glucosamine + 2 NAD+ + H2O <=> UDP-N-acetyl-2-amino-2-deoxy-D-glucuronate + 2 NADH + 2 H+ (R00421, EC 1.1.1.136). Catalysed by UDP-N-acetyl-D-glucosamine/UDP-N-acetyl-D-galactosamine dehydrogenase: TBH_C2546.
2) UDP-N-acetyl-2-amino-2-deoxy-D-glucuronate <=> UDP-N-acetyl-D-galactosaminuronic acid (R08706, EC 5.1.3.45). Catalysed by UDP-N-acetylglucosamine/UDP-N-acetyl-alpha-D-glucosaminouronate 4-epimerase: TBH_C2545.
3) From the substrate of step 1: UDP-N-acetyl-alpha-D-glucosamine <=> UDP-N-acetyl-D-galactosamine (R00418, EC 5.1.3.7). Catalysed by UDP-N-acetylglucosamine/UDP-N-acetyl-alpha-D-glucosaminouronate 4-epimerase: TBH_C2545.
4) UDP-N-acetyl-D-galactosamine => UDP-N-acetyl-D-galactosaminuronic acid. UDP-N-acetyl-D-galactosamine + 2 NAD+ + H2O <=> UDP-N-acetyl-D-galactosaminuronic acid + 2 NADH + 2 H+ (R06894, EC 1.1.1.-). Catalysed by UDP-N-acetyl-D-glucosamine/UDP-N-acetyl-D-galactosamine dehydrogenase: TBH_C2546.

## UDP-MurNAc biosynthesis, anhMurNAc => UDP-MurNAc (module M00996, complete in this genome)
1) 1,6-Anhydro-N-acetyl-beta-muramate => N-Acetylmuramic acid 6-phosphate. ATP + 1,6-Anhydro-N-acetyl-beta-muramate + H2O <=> ADP + N-Acetylmuramic acid 6-phosphate (R12755, EC 2.7.1.170). Catalysed by anhydro-N-acetylmuramic acid kinase: TBH_C2662.
2) N-Acetylmuramic acid 6-phosphate => N-Acetylmuramate. N-Acetylmuramic acid 6-phosphate + H2O <=> N-Acetylmuramate + Orthophosphate (R11785, EC 3.1.3.105). Catalysed by N-acetyl-D-muramate 6-phosphate phosphatase: TBH_C2138.
3) N-Acetylmuramate => N-Acetylmuramic acid alpha-1-phosphate. N-Acetylmuramate + ATP <=> N-Acetylmuramic acid alpha-1-phosphate + ADP (R11024, EC 2.7.1.221). Catalysed by N-acetylmuramate 1-kinase: TBH_C2647.
4) N-Acetylmuramic acid alpha-1-phosphate => UDP-N-acetylmuramate. N-Acetylmuramic acid alpha-1-phosphate + UTP <=> UDP-N-acetylmuramate + Diphosphate (R11025, EC 2.7.7.99). Catalysed by N-acetyl-alpha-D-muramate 1-phosphate uridylyltransferase: TBH_C0249.

## UDP-Glc biosynthesis, Glc => UDP-Glc (module M00549, complete in this genome)
1) alpha-D-Glucose => alpha-D-Glucose 6-phosphate. ATP + alpha-D-Glucose <=> ADP + alpha-D-Glucose 6-phosphate (R01786, EC 2.7.1.2). Catalysed by glucokinase: TBH_C0382.
2) alpha-D-Glucose 6-phosphate => D-Glucose 1-phosphate. D-Glucose 1-phosphate <=> alpha-D-Glucose 6-phosphate (R00959, EC 5.4.2.2). Catalysed by phosphomannomutase / phosphoglucomutase: TBH_C1019.
3) D-Glucose 1-phosphate => UDP-glucose. UTP + D-Glucose 1-phosphate <=> Diphosphate + UDP-glucose (R00289, EC 2.7.7.9). Catalysed by UTP--glucose-1-phosphate uridylyltransferase: TBH_C1956.

## GDP-Man biosynthesis, Fru-6P => GDP-Man (module M01000, complete in this genome)
1) D-Fructose 6-phosphate <=> D-Mannose 6-phosphate. D-Mannose 6-phosphate <=> D-Fructose 6-phosphate (R00772, EC 5.3.1.8). Catalysed by mannose-1-phosphate guanylyltransferase / mannose-6-phosphate isomerase: TBH_C0589.
2) D-Mannose 6-phosphate <=> D-Mannose 1-phosphate (R01818, EC 5.4.2.8). Catalysed by phosphomannomutase: TBH_C1593; phosphomannomutase / phosphoglucomutase: TBH_C1019.
3) D-Mannose 1-phosphate => GDP-mannose. GTP + D-Mannose 1-phosphate <=> Diphosphate + GDP-mannose (R00885, EC 2.7.7.13). Catalysed by mannose-1-phosphate guanylyltransferase / mannose-6-phosphate isomerase: TBH_C0589.

## UDP-GlcA/GalA biosynthesis, UDP-Glc => UDP-GlcA => UDP-GalA (module M00999, complete in this genome)
1) UDP-glucose => UDP-glucuronate. UDP-glucose + H2O + 2 NAD+ <=> UDP-glucuronate + 2 NADH + 2 H+ (R00286, EC 1.1.1.22). Catalysed by UDPglucose 6-dehydrogenase: TBH_C0734.
2) UDP-glucuronate <=> UDP-D-galacturonate (R01385, EC 5.1.3.6). Catalysed by UDP-glucuronate 4-epimerase: TBH_C0735.

## ADP-LDmanHep biosynthesis, sedoheptulose-7P => ADP-LDmanHep (module M00064, partly present)
1) Sedoheptulose 7-phosphate <=> D-glycero-beta-D-manno-Heptose 7-phosphate (R05645, EC 5.3.1.28). Catalysed by D-sedoheptulose 7-phosphate isomerase: TBH_C0545.
2) D-glycero-beta-D-manno-Heptose 7-phosphate => D-glycero-beta-D-manno-Heptose 1,7-bisphosphate. ATP + D-glycero-beta-D-manno-Heptose 7-phosphate <=> ADP + D-glycero-beta-D-manno-Heptose 1,7-bisphosphate (R05646, EC 2.7.1.167). Catalysed by D-beta-D-heptose 7-phosphate kinase / D-beta-D-heptose 1-phosphate adenosyltransferase: TBH_C0122.
3) D-glycero-beta-D-manno-Heptose 1,7-bisphosphate => D-glycero-beta-D-manno-Heptose 1-phosphate. D-glycero-beta-D-manno-Heptose 1,7-bisphosphate + H2O <=> D-glycero-beta-D-manno-Heptose 1-phosphate + Orthophosphate (R05647, EC 3.1.3.82). Catalysed by D-glycero-D-manno-heptose 1,7-bisphosphate phosphatase: TBH_C0006.
4) D-glycero-beta-D-manno-Heptose 1-phosphate => ADP-D-glycero-beta-D-manno-heptose. ATP + D-glycero-beta-D-manno-Heptose 1-phosphate <=> Diphosphate + ADP-D-glycero-beta-D-manno-heptose (R05644, EC 2.7.7.70). Catalysed by D-beta-D-heptose 7-phosphate kinase / D-beta-D-heptose 1-phosphate adenosyltransferase: TBH_C0122.
5) ADP-D-glycero-beta-D-manno-heptose => ADP-L-glycero-beta-D-manno-heptose. Reaction R05176. No gene is listed for this step.

## GDP-DDmanHep biosynthesis, sedoheptulose-7P => GDP-DDmanHep (module M01028, partly present)
1) Sedoheptulose 7-phosphate <=> D-glycero-alpha-D-manno-Heptose 7-phosphate (R09769, EC 5.3.1.28). Catalysed by D-sedoheptulose 7-phosphate isomerase: TBH_C0545.
2) D-glycero-alpha-D-manno-Heptose 7-phosphate => D-glycero-alpha-D-manno-Heptose 1,7-bisphosphate. Reaction R09770. No gene is listed for this step.
3) D-glycero-alpha-D-manno-Heptose 1,7-bisphosphate => D-glycero-alpha-D-manno-Heptose 1-phosphate. D-glycero-alpha-D-manno-Heptose 1,7-bisphosphate + H2O <=> D-glycero-alpha-D-manno-Heptose 1-phosphate + Orthophosphate (R09771, EC 3.1.3.83). Catalysed by D-glycero-D-manno-heptose 1,7-bisphosphate phosphatase: TBH_C0006.
4) D-glycero-alpha-D-manno-Heptose 1-phosphate => GDP-D-glycero-alpha-D-manno-heptose. Reaction R09772. No gene is listed for this step.

## Further reactions
CDP-4-dehydro-6-deoxy-D-glucose => CDP-4-dehydro-3,6-dideoxy-D-glucose. CDP-4-dehydro-3,6-dideoxy-D-glucose + NAD+ + H2O <=> CDP-4-dehydro-6-deoxy-D-glucose + NADH + H+ (R03391, EC 1.17.1.1). Catalysed by CDP-4-dehydro-6-deoxyglucose reductase, E3: TBH_C2622.
CDP-4-dehydro-6-deoxy-D-glucose => CDP-4-dehydro-3,6-dideoxy-D-glucose. CDP-4-dehydro-3,6-dideoxy-D-glucose + NADP+ + H2O <=> CDP-4-dehydro-6-deoxy-D-glucose + NADPH + H+ (R03392, EC 1.17.1.1). Catalysed by CDP-4-dehydro-6-deoxyglucose reductase, E3: TBH_C2622.
UDP-N-acetyl-alpha-D-glucosamine <=> UDP-N-acetyl-D-mannosamine (R00420, EC 5.1.3.14). Catalysed by UDP-N-acetylglucosamine 2-epimerase (non-hydrolysing): TBH_C2540, TBH_C2637.
UDP-glucose <=> UDP-alpha-D-galactose (R00291, EC 5.1.3.2). Catalysed by UDP-glucose 4-epimerase: galE (TBH_C0252).
D-Glucose 1-phosphate => ADP-glucose. ATP + D-Glucose 1-phosphate <=> Diphosphate + ADP-glucose (R00948, EC 2.7.7.27). Catalysed by glucose-1-phosphate adenylyltransferase: glgC (TBH_C2273).
alpha-D-Glucose 6-phosphate <=> D-Fructose 6-phosphate (R13199, EC 5.3.1.9). Catalysed by glucose-6-phosphate isomerase: pgi (TBH_C2272).
N-Acetyl-D-glucosamine => N-Acetyl-alpha-D-glucosamine 1-phosphate. N-Acetyl-D-glucosamine + ATP <=> N-Acetyl-alpha-D-glucosamine 1-phosphate + ADP (R08968, EC 2.7.1.162, 2.7.1.-). Catalysed by N-acetylmuramate 1-kinase: TBH_C2647.
D-Fructose => D-Fructose 6-phosphate. ATP + D-Fructose <=> ADP + D-Fructose 6-phosphate (R00760, EC 2.7.1.4). Catalysed by fructokinase: TBH_C0642.

## Modules complete in this genome
CMP-KDO biosynthesis, ribulose-5P => CMP-KDO (M00063)
UDP-Glc biosynthesis, Glc => UDP-Glc (M00549)
dTDP-L-Rha biosynthesis, Glc-1P => dTDP-L-Rha (M00793)
UDP-GlcNAc biosynthesis, prokaryotes, Fru-6P => UDP-GlcNAc (M00909)
UDP-MurNAc biosynthesis, Fru-6P => UDP-MurNAc (M00995)
UDP-GalNAcA biosynthesis, UDP-GlcNAc => UDP-GalNAcA (M01036)
UDP-GlcA/GalA biosynthesis, UDP-Glc => UDP-GlcA => UDP-GalA (M00999)
UDP-MurNAc biosynthesis, anhMurNAc => UDP-MurNAc (M00996)
GDP-Man biosynthesis, Fru-6P => GDP-Man (M01000)
